One subsystem of Bradyrhizobium japonicum USDA 110 SEED model (ModelSEED/ProjectNotebooks), a genome-scale metabolic model of Bradyrhizobium diazoefficiens USDA 110: 4 reactions and 4 genes.

reaction | equation | compartment | EC | gene rule | PMID
5'-Methylthioadenosine:orthophosphate | Phosphate + H+ + 5-Methylthioadenosine <=> Adenine + methylthioribose-1-phosphate | cytosol | 2.4.2.28 | peg.960 | -
ATP:S5-methyl-5-thio-D-ribose 1-phosphotransferase | ATP + 5-Methylthio-D-ribose <=> ADP + methylthioribose-1-phosphate | cytosol | 2.7.1.100 | peg.4898 | -
5-Methylthio-5-deoxy-D-ribose-1-phosphate ketol-isomerase | methylthioribose-1-phosphate <=> methylthioribulose-1-phosphate | cytosol | 5.3.1.23 | peg.961 | -
S-Methyl-5-thio-D-ribulose-1-phosphate hydro-lyase | methylthioribulose-1-phosphate => H2O + 2,3-diketo5-methylthio-1-phosphopentane | cytosol | 4.2.1.109 | peg.3542 | -

Genes: peg.960, peg.4898, peg.3542, peg.961

Subsystem: Methionine Salvage